Alanine, aspartate and glutamate metabolism in Veillonellaceae bacterium DNF00626
Subsystem of 1588754.0 (lanl/friendlyNets), a genome-scale metabolic model of Veillonellaceae bacterium DNF00626. It holds 10 reactions and 13 genes.
The model file names no subsystems; reactions are grouped by the subsystem or pathway that their identifiers have in BiGG, VMH, KEGG or MetaCyc, so a group may be only a fragment of its pathway.

1. Carbon-dioxide:ammonia ligase (ADP-forming,carbamate-phosphorylating), EC 6.3.4.16, 6.3.4.16-
   H2O + 2 ATP + CO2 + NH3 → Carbamoylphosphate + 2 ADP + Phosphate + 3 H+  (cytosol)
   Genes: WP_068720508.1

2. L-Asparagine amidohydrolase, EC 3.5.1.1, 3.5.1.38
   L-Asparagine + H2O → NH3 + L-Aspartate  (cytosol)
   Genes: WP_068719692.1

3. L-Aspartate:2-oxoglutarate aminotransferase, EC 2.6.1.1
   2-Oxoglutarate + L-Aspartate ⇌ L-Glutamate + Oxaloacetate  (cytosol)
   Genes: WP_068720184.1 or WP_068721144.1 or WP_068719864.1 or WP_068721144.1

4. L-glutamine:D-fructose-6-phosphate isomerase (deaminating), EC 2.6.1.16
   L-Glutamine + D-fructose-6-phosphate ⇌ D-Glucosamine phosphate + L-Glutamate  (cytosol)
   Genes: WP_068719995.1

5. L-Glutamate:NAD+ oxidoreductase (deaminating), EC 1.4.1.2, 1.4.1.3, 1.4.1.4
   H2O + NAD + L-Glutamate ⇌ NADH + NH3 + 2-Oxoglutarate + H+  (cytosol)
   Genes: WP_068720046.1

6. L-Glutamate:NADP+ oxidoreductase (deaminating), EC 1.4.1.3, 1.4.1.4
   H2O + NADP + L-Glutamate ⇌ NADPH + NH3 + 2-Oxoglutarate + H+  (cytosol)
   Genes: WP_068720046.1

7. L-Glutamate:ammonia ligase (ADP-forming), EC 6.3.1.2
   ATP + NH3 + L-Glutamate → ADP + Phosphate + L-Glutamine + H+  (cytosol)
   Genes: WP_068720037.1

8. L-Glutamine amidohydrolase, EC 3.5.1.2, 3.5.1.38, 6.3.5.4
   H2O + L-Glutamine → NH3 + L-Glutamate  (cytosol)
   Genes: WP_068720022.1 or WP_068720021.1 or WP_068720604.1

9. L-Citrulline:L-aspartate ligase (AMP-forming), EC 6.3.4.5
   Citrulline + ATP + L-Aspartate → PPi + AMP + 2 H+ + L-Argininosuccinate  (cytosol)
   Genes: WP_068720214.1

10. 2-(Nomega-L-arginino)succinate arginine-lyase (fumarate-forming), EC 4.3.2.1
   L-Argininosuccinate ⇌ L-Arginine + Fumarate  (cytosol)
   Genes: WP_068720213.1

Genes: WP_068720213.1, WP_068719995.1, WP_068720046.1, WP_068720037.1, WP_068720508.1, WP_068720022.1, WP_068720021.1, WP_068720604.1, WP_068720184.1, WP_068721144.1, WP_068719864.1, WP_068720214.1, WP_068719692.1